Pathway: Alanine, aspartate and glutamate metabolism - Myroides sp. ZB35
KEGG pathway myz00250
Organism: Myroides sp. ZB35 (Prokaryotes > Bacteria > Bacteroidota > Myroides)
Projected from a reference pathway through KEGG orthologs, so not all of it need apply to this organism.
Class: Metabolism > Amino acid metabolism

[Reactions]
  Succinate semialdehyde => Succinate. Succinate semialdehyde + NAD+ + H2O <=> Succinate + NADH + H+ (R00713, EC 1.2.1.16). Catalysed by succinate-semialdehyde dehydrogenase / glutarate-semialdehyde dehydrogenase: BK054_06005, BK054_18025.
  Succinate semialdehyde => Succinate. Succinate semialdehyde + NADP+ + H2O <=> Succinate + NADPH + H+ (R00714, EC 1.2.1.16, 1.2.1.79). Catalysed by succinate-semialdehyde dehydrogenase / glutarate-semialdehyde dehydrogenase: BK054_06005, BK054_18025.
  L-Glutamate => L-Glutamine. ATP + L-Glutamate + Ammonia <=> ADP + Orthophosphate + L-Glutamine (R00253, EC 6.3.1.2). Catalysed by glutamine synthetase: BK054_13625.
  L-Glutamine => Ammonia + L-Glutamate. L-Glutamine + H2O <=> L-Glutamate + Ammonia (R00256, EC 3.5.1.2, 6.3.5.5). Catalysed by glutaminase: BK054_00820; carbamoyl-phosphate synthase large subunit: BK054_10030; carbamoyl-phosphate synthase small subunit: BK054_02395.
  L-Glutamine => Carbamoyl phosphate. 2 ATP + L-Glutamine + HCO3- + H2O <=> 2 ADP + Orthophosphate + L-Glutamate + Carbamoyl phosphate (R00575, EC 6.3.5.5). Catalysed by carbamoyl-phosphate synthase large subunit: BK054_10030; carbamoyl-phosphate synthase small subunit: BK054_02395.
  2-Oxoglutaramate => 2-Oxoglutarate. 2-Oxoglutaramate + H2O <=> 2-Oxoglutarate + Ammonia (R00269, EC 3.5.1.3). Catalysed by omega-amidase: BK054_04420.
  L-Glutamine => D-Glucosamine 6-phosphate. L-Glutamine + D-Fructose 6-phosphate <=> L-Glutamate + D-Glucosamine 6-phosphate (R00768, EC 2.6.1.16). Catalysed by glutamine---fructose-6-phosphate transaminase (isomerizing): BK054_06065.
  L-Glutamine => 5-Phosphoribosylamine. 5-Phosphoribosylamine + Diphosphate + L-Glutamate <=> L-Glutamine + 5-Phospho-alpha-D-ribose 1-diphosphate + H2O (R01072, EC 2.4.2.14). Catalysed by amidophosphoribosyltransferase: BK054_04535.
  (S)-1-Pyrroline-5-carboxylate <=> L-Glutamate. (S)-1-Pyrroline-5-carboxylate + NAD+ + 2 H2O <=> L-Glutamate + NADH + H+ (R00707, EC 1.2.1.88). Catalysed by 1-pyrroline-5-carboxylate dehydrogenase: BK054_07470.
  (S)-1-Pyrroline-5-carboxylate <=> L-Glutamate. (S)-1-Pyrroline-5-carboxylate + NADP+ + 2 H2O <=> L-Glutamate + NADPH + H+ (R00708, EC 1.2.1.88). Catalysed by 1-pyrroline-5-carboxylate dehydrogenase: BK054_07470.
  Pyruvate => L-Alanine. L-Alanine + NAD+ + H2O <=> Pyruvate + Ammonia + NADH + H+ (R00396, EC 1.4.1.1). Catalysed by alanine dehydrogenase: BK054_12965.
  2-Oxosuccinamate => Oxaloacetate. 2-Oxosuccinamate + H2O <=> Oxaloacetate + Ammonia (R00348, EC 3.5.1.3). Catalysed by omega-amidase: BK054_04420.
  L-Aspartate <=> Oxaloacetate. L-Aspartate + 2-Oxoglutarate <=> Oxaloacetate + L-Glutamate (R00355, EC 2.6.1.1). Catalysed by aspartate aminotransferase: BK054_07490, BK054_17705.
  L-Aspartate => L-Asparagine. ATP + L-Aspartate + Ammonia <=> AMP + Diphosphate + L-Asparagine (R00483, EC 6.3.1.1). Catalysed by aspartate--ammonia ligase: BK054_05615.
  L-Asparagine => L-Aspartate. L-Asparagine + H2O <=> L-Aspartate + Ammonia (R00485, EC 3.5.1.1). Catalysed by L-asparaginase: ansB (BK054_01285), BK054_06700.
  L-Aspartate => Fumarate. L-Aspartate <=> Fumarate + Ammonia (R00490, EC 4.3.1.1). Catalysed by aspartate ammonia-lyase: BK054_04395.
  L-Aspartate <=> D-Aspartate (R00491, EC 5.1.1.13). Catalysed by aspartate racemase: BK054_00065.
  L-Aspartate => N6-(1,2-Dicarboxyethyl)-AMP. GTP + IMP + L-Aspartate <=> GDP + Orthophosphate + N6-(1,2-Dicarboxyethyl)-AMP (R01135, EC 6.3.4.4). Catalysed by adenylosuccinate synthase: BK054_11260.
  N6-(1,2-Dicarboxyethyl)-AMP => Fumarate. N6-(1,2-Dicarboxyethyl)-AMP <=> Fumarate + AMP (R01083, EC 4.3.2.2). Catalysed by adenylosuccinate lyase: BK054_09285.
  L-Aspartate => N-Carbamoyl-L-aspartate. Carbamoyl phosphate + L-Aspartate <=> Orthophosphate + N-Carbamoyl-L-aspartate (R01397, EC 2.1.3.2). Catalysed by aspartate carbamoyltransferase catalytic subunit: BK054_16765.
  L-Aspartate => N-(L-Arginino)succinate. ATP + L-Citrulline + L-Aspartate <=> AMP + Diphosphate + N-(L-Arginino)succinate (R01954, EC 6.3.4.5). Catalysed by argininosuccinate synthase: BK054_05040.
  N-(L-Arginino)succinate => Fumarate. N-(L-Arginino)succinate <=> Fumarate + L-Arginine (R01086, EC 4.3.2.1). Catalysed by argininosuccinate lyase: BK054_05010.

[Compounds on the reference map, across all species]
Ammonia; Pyruvate; L-Glutamate; 2-Oxoglutarate; Oxaloacetate; L-Alanine; Succinate; L-Aspartate; L-Glutamine; Fumarate; L-Asparagine; Citrate; Carbamoyl phosphate; Succinate semialdehyde; 4-Aminobutanoate; D-Glucosamine 6-phosphate; D-Aspartate; N-Carbamoyl-L-aspartate; 2-Oxoglutaramate; N-Acetyl-L-aspartate; 2-Oxosuccinamate; 5-Phosphoribosylamine; N-(L-Arginino)succinate; N6-(1,2-Dicarboxyethyl)-AMP; (S)-1-Pyrroline-5-carboxylate; N-Acetylaspartylglutamate; beta-Citryl-L-glutamate; N-Acetylaspartylglutamylglutamate

[Related pathways]
  Glycolysis / Gluconeogenesis; Citrate cycle (TCA cycle); Arginine biosynthesis; Purine metabolism; Pyrimidine metabolism; Glycine, serine and threonine metabolism; Monobactam biosynthesis; Lysine biosynthesis; Arginine and proline metabolism; Histidine metabolism; beta-Alanine metabolism; Cyanoamino acid metabolism; D-Amino acid metabolism; Glutathione metabolism; Amino sugar and nucleotide sugar metabolism; Pyruvate metabolism; Glyoxylate and dicarboxylate metabolism; Butanoate metabolism; C5-Branched dibasic acid metabolism; Nicotinate and nicotinamide metabolism; Pantothenate and CoA biosynthesis; Porphyrin metabolism; Nitrogen metabolism
